Vancomycin resistance - Acetobacter pasteurianus 386B
KEGG pathway apk01502
Organism: Acetobacter pasteurianus 386B (Prokaryotes > Bacteria > Alphaproteobacteria > Acetobacter)
The steps and any description are KEGG's general ones. This genome's genes are matched to them by orthology.
Class: Human Diseases > Drug resistance: antimicrobial

Vancomycin (VCM) is a glycopeptide antibiotic agent that inhibits the synthesis of peptidolgycan in the production of bacterial cell walls. It is active in most Gram-positive bacteria and acts by binding to the D-Ala-D-Ala C-terminus of pentapeptide, thus blocking the addition of subunits to the peptidoglycan backbone. The resistance to VCM was first described among enterococci in the late 1980s in Europe. Subsequently, vancomycin-resistant enteococci (VRE) have been observed in many countries. The genes encoding resistance are carried on plasmids that can tranfer themselves from cell to cell and on tranponsons that can jump from plamids to the chromosome. Up to now, at least six resistance operon types are characterized, namely VanA, VanB, VanC, VanD, VanE and VanG. The VanA and VanB operons are detected on plasmids or in the chromosome, whereas the rest are found in the chromosome. In addition, Streptomyces, which is non-pathogenic, non-glycopeptide-producing actinomycete, also shows high-level resistance to VCM. In Streptomyces, novel genes (vanK and vanJ) are characterized with no counterparts found in the resistance clusters of pathogenic bacteria. The expression of vancomycin resistance pathway is induced by the VanS-VanR two component system, and D-Ala-D-Lac or D-Ala-D-Ser dipsipeptides are formed in place of D-Ala-D-Ala dipeptide. Thus, VCM cannot bind to pentadepsipeptide[D-Lac] or pentadepsipeptide[D-Ser]. The D-Ala-D-Lac variation shows high levels of resistance to VCM, especially in VanA type, wheras the D-Ala-D-Ser variation shows low levels of resistance. The modified pepidoglycan can interact with cross-linking enzymes (PBPs), thus cell wall is successfully formed.

## Genes
- ddl (APA386B_806): D-alanine-D-alanine ligase [K01921; EC 6.3.2.4]
- alr (APA386B_1310): alanine racemase [K01775; EC 5.1.1.1]
- murF (APA386B_800): UDP-N-acetylmuramoyl-tripeptide--D-alanyl-D-alanine ligase [K01929; EC 6.3.2.10]
- mraY (APA386B_801): phospho-N-acetylmuramoyl-pentapeptide-transferase [K01000; EC 2.7.8.13]
- murG (APA386B_804): N-acetylglucosaminyl transferase [K02563; EC 2.4.1.227]
